Prevotella_sp._TF2-5_[PrespTF25_FD]-draft (thh32/MiMiC2): L-tryptophan degradation V (side chain pathway)
Organism: Prevotella sp.
29 reactions and 3 genes.

1. Acetaldehyde:NAD+ oxidoreductase (rxn00506_c0), EC 1.2.1.3, 1.1.1.70
   H2O + NAD + Acetaldehyde -> 2 H+ + NADH + Acetate  (cytosol)
   Genes: scaffold00011_43575_44978
   KEGG R00710; MetaNetX MNXR95749

2. Acetaldehyde:NADP+ oxidoreductase (rxn00507_c0), EC 1.2.1.4
   H2O + NADP + Acetaldehyde -> 2 H+ + NADPH + Acetate  (cytosol)
   Genes: scaffold00011_43554_44972
   KEGG R00711; MetaNetX MNXR95750

3. 3-aminopropanal:NAD+ oxidoreductase (rxn00653_c0), EC 1.2.1.19, 1.5.1.35
   2 H+ + NADH + beta-Alanine <-> H2O + NAD + 3-Aminopropanal  (cytosol)
   Genes: scaffold00011_43554_44972
   KEGG R00904; MetaNetX MNXR95748

4. Phenylacetaldehyde:NAD+ oxidoreductase (rxn01840_c0), EC 1.2.1.5
   H2O + NAD + alpha-Tolualdehyde <-> H+ + NADH + PACT  (cytosol)
   Genes: scaffold00011_43551_44978
   KEGG R02536; MetaNetX MNXR95743

5. Aldehyde:NADP+ oxidoreductase (rxn01841_c0), EC 1.2.1.5
   H2O + NADP + alpha-Tolualdehyde <-> H+ + NADPH + PACT  (cytosol)
   Genes: scaffold00011_43551_44978
   KEGG R02537; MetaNetX MNXR95742

6. 4-Hydroxyphenylacetaldehyde:NAD+ oxidoreductase (rxn01943_c0), EC 1.2.1.5
   H2O + NAD + 4-Hydroxyphenylacetaldehyde <-> 2 H+ + NADH + 4-Hydroxyphenylacetate  (cytosol)
   Genes: scaffold00011_43551_44978
   MetaNetX MNXR95004

7. 4-Hydroxyphenylacetaldehyde:NADP+ oxidoreductase (rxn01944_c0), EC 1.2.1.5
   H2O + NADP + 4-Hydroxyphenylacetaldehyde <-> 2 H+ + NADPH + 4-Hydroxyphenylacetate  (cytosol)
   Genes: scaffold00011_43551_44978
   MetaNetX MNXR95016

8. 3,4-Dihydroxyphenylacetaldehyde:NAD+ oxidoreductase (rxn02364_c0), EC 1.2.1.3, 1.1.1.70
   H2O + NAD + Protocatechuatealdehyde <-> 2 H+ + NADH + Homoprotocatechuate  (cytosol)
   Genes: scaffold00011_43575_44978
   KEGG R03300; MetaNetX MNXR94831

9. 3,4-Dihydroxyphenylacetaldehyde:NADP+ oxidoreductase (rxn02365_c0), EC 1.2.1.5
   H2O + NADP + Protocatechuatealdehyde <-> 2 H+ + NADPH + Homoprotocatechuate  (cytosol)
   Genes: scaffold00011_43551_44978
   KEGG R03302; MetaNetX MNXR94839

10. 3,4-Dihydroxymandelaldehyde:NAD+ oxidoreductase (rxn03335_c0), EC 1.2.1.3, 1.1.1.70
   H2O + NAD + 3,4-Dihydroxymandelaldehyde <-> 2 H+ + NADH + Dihydroxymandelic acid  (cytosol)
   Genes: scaffold00011_43575_44978
   KEGG R04882; MetaNetX MNXR109188

11. 3,4-Dihydroxymandelaldehyde:NADP+ oxidoreductase (rxn03336_c0), EC 1.2.1.5
   H2O + NADP + 3,4-Dihydroxymandelaldehyde <-> 2 H+ + NADPH + Dihydroxymandelic acid  (cytosol)
   Genes: scaffold00011_43551_44978
   KEGG R04883; MetaNetX MNXR109189

12. 3-Methoxy-4-hydroxyphenylacetaldehyde:NAD+ oxidoreductase (rxn03340_c0), EC 1.2.1.5
   H2O + NAD + 3-Methoxy-4-hydroxyphenylacetaldehyde <-> 2 H+ + NADH + Homovanillate  (cytosol)
   Genes: scaffold00011_43551_44978
   KEGG R04888; MetaNetX MNXR109194

13. 3-Methoxy-4-hydroxyphenylacetaldehyde:NADP+ oxidoreductase (rxn03341_c0), EC 1.2.1.5
   H2O + NADP + 3-Methoxy-4-hydroxyphenylacetaldehyde <-> 2 H+ + NADPH + Homovanillate  (cytosol)
   Genes: scaffold00011_43551_44978
   KEGG R04889; MetaNetX MNXR109195

14. 3-Methoxy-4-hydroxyphenylglycolaldehyde:NAD+ oxidoreductase (rxn03343_c0), EC 1.2.1.3, 1.1.1.70
   H2O + NAD + 3-Methoxy-4-hydroxyphenylglycolaldehyde <-> 2 H+ + NADH + Vanillylmandelic acid  (cytosol)
   Genes: scaffold00011_43575_44978
   KEGG R04891; MetaNetX MNXR109196

15. 3-Methoxy-4-hydroxyphenylglycolaldehyde:NADP+ oxidoreductase (rxn03344_c0), EC 1.2.1.5
   H2O + NADP + 3-Methoxy-4-hydroxyphenylglycolaldehyde <-> 2 H+ + NADPH + Vanillylmandelic acid  (cytosol)
   Genes: scaffold00011_43551_44978
   KEGG R04892; MetaNetX MNXR109197

16. 3-Methylimidazole acetaldehyde:NAD+ oxidoreductase (rxn03400_c0), EC 1.2.1.5
   H2O + NAD + Methylimidazoleacetaldehyde <-> 2 H+ + NADH + Methylimidazoleacetate  (cytosol)
   Genes: scaffold00011_43551_44978
   KEGG R04996; MetaNetX MNXR109276

17. Chloral:NAD(P)+ oxidoreductase (rxn04907_c0), EC 1.2.1.5
   NAD + Chloral hydrate -> 2 H+ + NADH + Trichloroacetate  (cytosol)
   Genes: scaffold00011_43551_44978
   KEGG R07104; MetaNetX MNXR110812

18. aldehyde dehydrogenase [NAD(P)+] (rxn08111_c0), EC 1.2.1.5
   H2O + NAD + Butanal -> 2 H+ + NADH + Butyrate  (cytosol)
   Genes: scaffold00011_43551_44978

19. aldehyde dehydrogenase (indole-3-acetaldehyde, NADP), mitochondrial (rxn09882_c0), EC 1.2.1.5
   H2O + NADP + Indoleacetaldehyde <-> 2 H+ + NADPH + Indoleacetate  (cytosol)
   Genes: scaffold00011_43551_44978

20. aldehyde dehydrogenase [NAD(P)+] (rxn09956_c0), EC 1.2.1.5
   H2O + NAD + Decanal <-> 2 H+ + NADH + Decanoate  (cytosol)
   Genes: scaffold00011_43551_44978
   MetaNetX MNXR120268

21. aldehyde dehydrogenase [NAD(P)+] (rxn09958_c0), EC 1.2.1.5
   H2O + NAD + Dodecanal <-> 2 H+ + NADH + ddca  (cytosol)
   Genes: scaffold00011_43551_44978
   MetaNetX MNXR120269

22. aldehyde dehydrogenase [NAD(P)+] (rxn09960_c0), EC 1.2.1.5
   H2O + NAD + tetradecanal <-> 2 H+ + NADH + Myristic acid  (cytosol)
   Genes: scaffold00011_43551_44978

23. aldehyde dehydrogenase [NAD(P)+] (rxn09972_c0), EC 1.2.1.5
   H2O + NAD + pentanal <-> 2 H+ + NADH + Valerate  (cytosol)
   Genes: scaffold00011_43551_44978

24. aldehyde dehydrogenase [NAD(P)+] (rxn09973_c0), EC 1.2.1.5
   H2O + NAD + hexanal <-> 2 H+ + NADH + Hexanoate  (cytosol)
   Genes: scaffold00011_43551_44978

25. aldehyde dehydrogenase [NAD(P)+] (rxn09974_c0), EC 1.2.1.5
   H2O + NAD + Heptanal <-> 2 H+ + NADH + HPA  (cytosol)
   Genes: scaffold00011_43551_44978

26. aldehyde dehydrogenase [NAD(P)+] (rxn09977_c0), EC 1.2.1.5
   H2O + NAD + nonanal <-> 2 H+ + NADH + Nonanoate  (cytosol)
   Genes: scaffold00011_43551_44978

27. carboxyphosphamide:NAD+ oxidoreductase (rxn11810_c0), EC 1.2.1.5
   H2O + NAD + Aldophosphamide <-> 2 H+ + NADH + Carboxyphosphamide  (cytosol)
   Genes: scaffold00011_43551_44978
   KEGG R08282; MetaNetX MNXR111837

28. carboxyphosphamide:NADP+ oxidoreductase (rxn11811_c0), EC 1.2.1.5
   H2O + NADP + Aldophosphamide <-> 2 H+ + NADPH + Carboxyphosphamide  (cytosol)
   Genes: scaffold00011_43551_44978
   KEGG R08283; MetaNetX MNXR111838

29. 3-carbamoyl-2-phenylpropionaldehyde:NAD+ oxidoreductase (rxn11835_c0), EC 1.2.1.5
   H2O + NAD + 3-Carbamoyl-2-phenylpropionaldehyde <-> 2 H+ + NADH + 3-Carbamoyl-2-phenylpropionic acid  (cytosol)
   Genes: scaffold00011_43551_44978
   KEGG R08307; MetaNetX MNXR111859

Genes: scaffold00011_43575_44978, scaffold00011_43554_44972, scaffold00011_43551_44978